Propanoate metabolism in an organism or community that the file does not name
Subsystem of EaedisUSNM41457 (maureencarey/paradigm), a genome-scale metabolic model of an organism or community that the file does not name. It holds 3 reactions and 2 genes.
The model file names no subsystems; reactions are grouped by the subsystem or pathway that their identifiers have in BiGG, VMH, KEGG or MetaCyc, so a group may be only a fragment of its pathway.

reaction | equation | compartment | EC | gene rule | PMID
Acetyl-CoA synthase (propionate) | ATP + CoA + Propionate (n-C3:0) → AMP + Propanoyl-CoA + Diphosphate | cytoplasm | 6.2.1.17 | EDEG_01994-t26_1-p1 | -
Propionyl-CoA carboxylase | ATP + Bicarbonate + Propanoyl-CoA → ADP + H+ + (S)-Methylmalonyl-CoA + Phosphate | cytoplasm | 6.4.1.3 | EDEG_01267-t26_1-p1 | -
Propanoate:CoA ligase (AMP-forming), chloroplast | ATP + CoA + Propionate (n-C3:0) → AMP + H+ + Propanoyl-CoA + Diphosphate | cytoplasm | 6.2.1.17 | EDEG_01994-t26_1-p1 | -

Genes: EDEG_01994-t26_1-p1, EDEG_01267-t26_1-p1